Organism: Homo sapiens
Category: Metabolic

Reactions and transport
1. NADH + Dihydroxyacetone phosphate + Hydrogen Ion => NAD + Glycerol 3-phosphate; catalysed by Glycerol-3-phosphate dehydrogenase [NAD(+)], cytoplasmic (GPD1)
2. Decanoyl-CoA + Glycerol 3-phosphate => Coenzyme A + LPA(10:0/0:0); catalysed by Glycerol-3-phosphate acyltransferase 1, mitochondrial (GPAM)
3. Nonadecanoyl-CoA + LPA(10:0/0:0) => Coenzyme A + PA(10:0/19:0); catalysed by 1-acyl-sn-glycerol-3-phosphate acyltransferase alpha (AGPAT1)
4. Water + PA(10:0/19:0) => Phosphate + DG(10:0/19:0/0:0); catalysed by Phosphatidate phosphatase LPIN1 (LPIN1)
5. Tridecanoyl-CoA + DG(10:0/19:0/0:0) => Coenzyme A + TG(10:0/19:0/13:0); catalysed by Diacylglycerol O-acyltransferase 1 (DGAT1)

Linked pathways
Glycolysis via Dihydroxyacetone phosphate

Proteins
Glycerol-3-phosphate acyltransferase 1, mitochondrial (GPAM, Q9HCL2); Glycerol-3-phosphate dehydrogenase [NAD(+)], cytoplasmic (GPD1, P21695); 1-acyl-sn-glycerol-3-phosphate acyltransferase alpha (AGPAT1, Q99943); Diacylglycerol O-acyltransferase 1 (DGAT1, O75907); Phosphatidate phosphatase LPIN1 (LPIN1, Q14693)

Metabolites
Coenzyme A; DG(10:0/19:0/0:0); Decanoyl-CoA; Dihydroxyacetone phosphate; Glycerol 3-phosphate; Hydrogen Ion; LPA(10:0/0:0); NAD; NADH; Nonadecanoyl-CoA; PA(10:0/19:0); Phosphate; TG(10:0/19:0/13:0); Tridecanoyl-CoA; Water

Description
A triglyceride (TG, triacylglycerol, TAG, or triacylglyceride) is an ester derived from glycerol and three fatty acids. Triglycerides are the main constituents of body fat in humans and other animals, as well as vegetable fat. They are also present in the blood to enable the bidirectional transference of adipose fat and blood glucose from the liver, and are a major component of human skin oils. (Wikipedia) De novo biosynthesis of triglycerides is also known as the phosphatidic acid pathway, and it is mainly associated with the liver and adipose tissue. All membrane-localized enzymes are coloured dark green in the image. First, dihydroxyacetone phosphate (or glycerone phosphate) from glycolysis is used by the cytosolic enzyme glycerol-3-phosphate dehydrogenase [NAD(+)] to synthesize sn-glycerol 3-phosphate. Second, the mitochondrial outer membrane enzyme glycerol-3-phosphate acyltransferase esterifies an acyl-group to the sn-1 position of sn-glycerol 3-phosphate to form 1-acyl-sn-glycerol 3-phosphate (lysophosphatidic acid or LPA). The next three steps are localized to the endoplasmic reticulum membrane. The enzyme 1-acyl-sn-glycerol-3-phosphate acyltransferase converts LPA into phosphatidic acid (1,2-diacyl-sn-glycerol 3-phosphate) by esterifying an acyl-group to the sn-2 position of the glycerol backbone. Next, magnesium-dependent phosphatidate phosphatase catalyzes the conversion of phosphatidic acid into diacylglycerol. Last, the enzyme diacylglycerol O-acyltransferase synthesizes triacylglycerol from diacylglycerol and a fatty acyl-CoA.

References
PMID 18238778, PMID 21873652, PMID 16214399, PMID 8944226, PMID 24549054, PMID 7772607, PMID 14702039, PMID 17974005

Pathway: De Novo Triacylglycerol Biosynthesis TG(10:0/19:0/13:0) (SMP0026701, PW027576)